De Novo Triacylglycerol Biosynthesis TG(i-21:0/14:0/19:0) (SMP0040803, PW041707)

Organism: Homo sapiens
Category: Metabolic

Description:
A triglyceride (TG, triacylglycerol, TAG, or triacylglyceride) is an ester derived from glycerol and three fatty acids. Triglycerides are the main constituents of body fat in humans and other animals, as well as vegetable fat. They are also present in the blood to enable the bidirectional transference of adipose fat and blood glucose from the liver, and are a major component of human skin oils. (Wikipedia) De novo biosynthesis of triglycerides is also known as the phosphatidic acid pathway, and it is mainly associated with the liver and adipose tissue. All membrane-localized enzymes are coloured dark green in the image. First, dihydroxyacetone phosphate (or glycerone phosphate) from glycolysis is used by the cytosolic enzyme glycerol-3-phosphate dehydrogenase [NAD(+)] to synthesize sn-glycerol 3-phosphate. Second, the mitochondrial outer membrane enzyme glycerol-3-phosphate acyltransferase esterifies an acyl-group to the sn-1 position of sn-glycerol 3-phosphate to form 1-acyl-sn-glycerol 3-phosphate (lysophosphatidic acid or LPA). The next three steps are localized to the endoplasmic reticulum membrane. The enzyme 1-acyl-sn-glycerol-3-phosphate acyltransferase converts LPA into phosphatidic acid (1,2-diacyl-sn-glycerol 3-phosphate) by esterifying an acyl-group to the sn-2 position of the glycerol backbone. Next, magnesium-dependent phosphatidate phosphatase catalyzes the conversion of phosphatidic acid into diacylglycerol. Last, the enzyme diacylglycerol O-acyltransferase synthesizes triacylglycerol from diacylglycerol and a fatty acyl-CoA.

Proteins:
Glycerol-3-phosphate acyltransferase 1, mitochondrial (GPAM, Q9HCL2); Glycerol-3-phosphate dehydrogenase [NAD(+)], cytoplasmic (GPD1, P21695); 1-acyl-sn-glycerol-3-phosphate acyltransferase alpha (AGPAT1, Q99943); Diacylglycerol O-acyltransferase 1 (DGAT1, O75907); Phosphatidate phosphatase LPIN1 (LPIN1, Q14693)

Metabolites:
Coenzyme A; DG(i-21:0/14:0/0:0); Dihydroxyacetone phosphate; Glycerol 3-phosphate; Hydrogen Ion; Isoheneicosanoyl-CoA; LPA(i-21:0/0:0); NAD; NADH; Nonadecanoyl-CoA; PA(i-21:0/14:0); Phosphate; TG(i-21:0/14:0/19:0); Tetradecanoyl-CoA; Water

Reactions and transport:
1. NADH + Dihydroxyacetone phosphate + Hydrogen Ion => NAD + Glycerol 3-phosphate; catalyst: Glycerol-3-phosphate dehydrogenase [NAD(+)], cytoplasmic (GPD1)
2. Isoheneicosanoyl-CoA + Glycerol 3-phosphate => Coenzyme A + LPA(i-21:0/0:0); catalyst: Glycerol-3-phosphate acyltransferase 1, mitochondrial (GPAM)
3. LPA(i-21:0/0:0) + Tetradecanoyl-CoA => Coenzyme A + PA(i-21:0/14:0); catalyst: 1-acyl-sn-glycerol-3-phosphate acyltransferase alpha (AGPAT1)
4. Water + PA(i-21:0/14:0) => DG(i-21:0/14:0/0:0) + Phosphate; catalyst: Phosphatidate phosphatase LPIN1 (LPIN1)
5. DG(i-21:0/14:0/0:0) + Nonadecanoyl-CoA => Coenzyme A + TG(i-21:0/14:0/19:0); catalyst: Diacylglycerol O-acyltransferase 1 (DGAT1)

Linked pathways:
Glycolysis via Dihydroxyacetone phosphate

References:
PMID 18238778, PMID 21873652, PMID 16214399, PMID 8944226, PMID 24549054, PMID 7772607, PMID 14702039, PMID 17974005